# Pyrimidine metabolism - Streptomyces sp. JL2001
KEGG pathway stjl00240
Organism: Streptomyces sp. JL2001 (Prokaryotes > Bacteria > Actinomycetota > Streptomyces)
Projected from a reference pathway through KEGG orthologs, so not all of it need apply to this organism.
Only part of this genome's gene assignments is listed here.
Class: Metabolism > Nucleotide metabolism

Pyrimidine deoxyribonucleotide biosynthesis, UDP => dTTP (module M00938, complete in this genome)
1) UDP => dUDP. Reaction R02018.
2) dUDP <=> dUTP. ATP + dUDP <=> ADP + dUTP (R02331, EC 2.7.4.6). Catalysed by nucleoside-diphosphate kinase: ndk (ACE1OA_22825).
3) dUTP => dUMP. dUTP + H2O <=> dUMP + Diphosphate (R02100, EC 3.6.1.23). Catalysed by dUTP diphosphatase: dut (ACE1OA_08595).
4) dUMP => dTMP. 5,10-Methylenetetrahydrofolate + dUMP + NADPH + H+ <=> Tetrahydrofolate + dTMP + NADP+ (R06613, EC 2.1.1.148). Catalysed by thymidylate synthase (FAD): thyX (ACE1OA_09245).
5) dTMP => dTDP. ATP + dTMP <=> ADP + dTDP (R02094, EC 2.7.4.9). Catalysed by dTMP kinase: tmk (ACE1OA_18940).
6) dTDP <=> dTTP. ATP + dTDP <=> ADP + dTTP (R02093, EC 2.7.4.6). Catalysed by nucleoside-diphosphate kinase: ndk.

Pyrimidine ribonucleotide biosynthesis, UMP => UDP/UTP,CDP/CTP (module M00052, partly present)
1) UMP <=> UDP. ATP + UMP <=> ADP + UDP (R00158, EC 2.7.4.22). Catalysed by uridylate kinase: pyrH (ACE1OA_09725).
2) UDP <=> UTP. ATP + UDP <=> ADP + UTP (R00156, EC 2.7.4.6). Catalysed by nucleoside-diphosphate kinase: ndk.
3) UTP => CTP. Reaction R00571 or R00573.
4) CTP <=> CDP. ATP + CDP <=> ADP + CTP (R00570, EC 2.7.4.6). Catalysed by nucleoside-diphosphate kinase: ndk.

Further reactions
- L-Glutamine => Carbamoyl phosphate. 2 ATP + L-Glutamine + HCO3- + H2O <=> 2 ADP + Orthophosphate + L-Glutamate + Carbamoyl phosphate (R00575, EC 6.3.5.5). Catalysed by carbamoyl-phosphate synthase large subunit: carB (ACE1OA_28965); carbamoyl-phosphate synthase small subunit: carA (ACE1OA_28960).
- Orotate + 5-Phospho-alpha-D-ribose 1-diphosphate <=> Orotidine 5'-phosphate. Orotidine 5'-phosphate + Diphosphate <=> Orotate + 5-Phospho-alpha-D-ribose 1-diphosphate (R01870, EC 2.4.2.10). Catalysed by orotate phosphoribosyltransferase: pyrE (ACE1OA_18510).
- Uracil => UMP. UMP + Diphosphate <=> Uracil + 5-Phospho-alpha-D-ribose 1-diphosphate (R00966, EC 2.4.2.9). Catalysed by uracil phosphoribosyltransferase: upp (ACE1OA_16720); pyrimidine operon attenuation protein / uracil phosphoribosyltransferase: pyrR (ACE1OA_28940).
- dUMP => dUDP. ATP + dUMP <=> ADP + dUDP (R02098, EC 2.7.4.9). Catalysed by dTMP kinase: tmk.
- CMP <=> CDP. ATP + CMP <=> ADP + CDP (R00512, EC 2.7.4.25). Catalysed by CMP/dCMP kinase: cmk (ACE1OA_27375).
- dCDP <=> dCTP. ATP + dCDP <=> ADP + dCTP (R02326, EC 2.7.4.6). Catalysed by nucleoside-diphosphate kinase: ndk.
- dCMP <=> dCDP. ATP + dCMP <=> ADP + dCDP (R01665, EC 2.7.4.25). Catalysed by CMP/dCMP kinase: cmk.
- 2'-Deoxy-5-hydroxymethylcytidine-5'-diphosphate => 2'-Deoxy-5-hydroxymethylcytidine-5'-triphosphate. 2'-Deoxy-5-hydroxymethylcytidine-5'-diphosphate + ATP <=> 2'-Deoxy-5-hydroxymethylcytidine-5'-triphosphate + ADP (R00139, EC 2.7.4.6). Catalysed by nucleoside-diphosphate kinase: ndk.
- dCTP => dUTP. dCTP + H2O <=> dUTP + Ammonia (R02325, EC 3.5.4.13). Catalysed by dCTP deaminase: dcd (ACE1OA_18380).

Modules complete in this genome
- Pyrimidine deoxyribonucleotide biosynthesis, UDP => dTTP (M00938)
